One subsystem of simpleRev_recon3 (sysbiolux/ISB705MetabolicNetworkModeling), a genome-scale metabolic model of Homo sapiens: 93 reactions and 54 genes.

1. Hydrogen Peroxide Synthesis (NADPH Dependent), EC 1.6.3.1
   Oxygen + H+ + NADPH => Hydrogen Peroxide + NADP+  (cytosol)
   Genes: DUOX1 or DUOX2 or DUOX1
   Evidence: PMID 15677770, 15972824
   Note: SAB lumped reaction--first O2 goes to superoxide radical, then dismutes to H2O2

2. Tyrosine 3-Monooxygenase, EC 1.14.16.2
   Oxygen + 5,6,7,8-Tetrahydrobiopterin + L-Tyrosine => L-Dopa + 4A-Hydroxytetrahydrobiopterin  (cytosol)
   Genes: TH or TH or TH
   Evidence: PMID 10727395, 9920892
   Note: SAB  unlumped form based on PMID 10727395

3. 3-Hydroxy-L-Tyrosine Carboxy-Lyase, EC 4.1.1.28
   H+ + L-Dopa => CO2 + Dopamine  (cytosol)
   Genes: DDC

4. 4- (2-Aminoethyl)-1, 2-Benzenediol:Oxygen Oxidoreductase (Deaminating) (Flavin-Containing), EC 1.4.3.6
   H2O + Oxygen + Dopamine => Hydrogen Peroxide + Ammonium + 3,4-Dihydroxyphenylacetaldehyde  (cytosol)
   Genes: MAOB or AOC3 or AOC1 or AOC2 or AOC2 or MAOA
   Evidence: PMID 15035803, 8920635, 9653080

5. 3, 4-Dihydroxyphenylacetaldehyde:NAD+ Oxidoreductase, EC 1.2.1.5
   H2O + NAD+ + 3,4-Dihydroxyphenylacetaldehyde => 2 H+ + NADH + (3,4-Dihydroxyphenyl)Acetate  (cytosol)
   Genes: ALDH3A1 or ALDH3B2 or ALDH1A3 or ALDH3B1
   Evidence: PMID 11306106, 2071588

6. 3, 4-Dihydroxyphenylacetate:Amet O-Methyltransferase, EC 2.1.1.6
   (3,4-Dihydroxyphenyl)Acetate + S-Adenosyl-L-Methionine => H+ + S-Adenosyl-L-Homocysteine + Homovanillate  (cytosol)
   Genes: COMT or COMT
   Evidence: PMID 1847521

7. 3, 4-Dihydroxyphenylacetaldehyde:NADP+ Oxidoreductase, EC 1.2.1.5
   H2O + NADP+ + 3,4-Dihydroxyphenylacetaldehyde <=> 2 H+ + NADPH + (3,4-Dihydroxyphenyl)Acetate  (cytosol)
   Genes: ALDH3B2 or ALDH3B1 or ALDH3A1
   Evidence: PMID 11306106, 2071588

8. 3, 4-Dihydroxyphenylethanol:NADP+ Reductase, EC 1.1.1.2
   H+ + NADPH + 3,4-Dihydroxyphenylacetaldehyde => NADP+ + 3,4-Dihydroxyphenylethanol  (cytosol)
   Genes: AKR1A1
   Evidence: PMID 10797558
   Note: 3,4-Dihydroxyphenylacetaldehyde (DOPAL) is oxidized to 3,4-dihydroxyphenylethanol by aldehyde or aldose reductase.

9. Dopamine Beta-Monooxygenase, EC 1.14.17.1
   Oxygen + H+ + Dopamine + L-Ascorbate => H2O + Norepinephrine + Dehydroascorbide  (cytosol)
   Genes: MOXD1 or DBH

10. 4-[ (1R)-2-Amino-1-Hydroxyethyl]-1, 2-Benzenediol:Oxygen Oxidoreductase (Deaminating) (Flavin-Containing), EC 1.4.3.4
   H2O + Oxygen + Norepinephrine => Hydrogen Peroxide + Ammonium + 3,4-Dihydroxymandelaldehyde  (cytosol)
   Genes: MAOA or MAOB
   Evidence: PMID 15035803, 8920635, 9653080

11. 3, 4-Dihydroxyphenylethyleneglycol:NAD+ Oxidoreductase, EC 1.1.1.1
   H+ + NADH + 3,4-Dihydroxymandelaldehyde <=> NAD+ + 3,4-Dihydroxyphenylethyleneglycol  (cytosol)
   Genes: ADH6 or ADH4 or (ADH1B and ADH1A) or ADH7 or (ADH1C and ADH1A) or ADH5 or ADHFE1 or (ADH1B and ADH1C)
   Evidence: PMID 3466164

12. 3, 4-Dihydroxymandelaldehyde:NAD+ Oxidoreductase, EC 1.2.1.5
   H2O + NAD+ + 3,4-Dihydroxymandelaldehyde => 2 H+ + NADH + 3,4-Dihydroxymandelate  (cytosol)
   Genes: ALDH3B1 or ALDH3A1 or ALDH1A3
   Evidence: PMID 10424772, 12616643

13. 3, 4-Dihydroxymandelaldehyde:NADP+ Oxidoreductase, EC 1.2.1.5
   H2O + NADP+ + 3,4-Dihydroxymandelaldehyde <=> 2 H+ + NADPH + 3,4-Dihydroxymandelate  (cytosol)
   Genes: ALDH3B1 or ALDH3B2
   Evidence: PMID 10424772, 12616643

14. Noradrenaline N-Methyltransferase, EC 2.1.1.28
   S-Adenosyl-L-Methionine + Norepinephrine => H+ + S-Adenosyl-L-Homocysteine + Adrenaline  (cytosol)
   Genes: PNMT

15. 4-[ (1R)-1-Hydroxy-2- (Methylamino)Ethyl]-1, 2-Benzenediol:Oxygen Oxidoreductase (Deaminating) (Flavin-Containing), EC 1.4.3.4
   H2O + Oxygen + Adrenaline => Hydrogen Peroxide + 3,4-Dihydroxymandelaldehyde + Methylammonium  (cytosol)
   Genes: MAOA or MAOB
   Evidence: PMID 15035803, 8920635, 9653080

16. Methylamine Oxidase, EC 1.4.3.6
   H2O + Oxygen + Methylammonium => Hydrogen Peroxide + Ammonium + Formaldehyde  (cytosol)
   Genes: AOC3 or AOC1 or AOC2 or AOC2
   Evidence: PMID 11136547, 14715500, 9131641

17. Formaldehyde Dehydrogenase, EC 1.2.1.1
   NAD+ + Reduced Glutathione + Formaldehyde <=> H+ + NADH + S-Formylglutathionate  (cytosol)
   Genes: ADH5
   Evidence: PMID 4436331, 8460164

18. S-Formylglutathione Hydralase, EC 3.1.2.12
   H2O + S-Formylglutathionate => H+ + Formate + Reduced Glutathione  (cytosol)
   Genes: ESD
   Evidence: PMID 4436331, 8460164

19. Glutathione Transferase, EC 2.5.1.18
   Reduced Glutathione + L-Dopaquinone => 5-S-Glutathionyl-L-Dopa  (cytosol)
   Evidence: PMID 10903891

20. Glutathione Transferase, EC 2.5.1.18
   Reduced Glutathione + Dopamine O-Quinone => 5-S-Glutathionyl-Dopamine  (cytosol)
   Evidence: PMID 10903891, 9164836

21. 2, 3-Dihydro-1H-Indole-5, 6-Dione Glutathione Conjugation, EC 2.5.1.18
   Reduced Glutathione + 2,3-Dihydro-1H-Indole-5,6-Dione => 4-S-Glutathionyl-5,6-Dihydroxyindoline  (cytosol)
   Genes: GSTM2
   Evidence: PMID 24548101

22. RE2130, EC 2.7.1.68
   Dopamine + Formaldehyde <=> H2O + 6,7-Dihydroxy-1,2,3,4-Tetrahydroisoquinoline  (cytosol)
   Evidence: PMID 8891913

23. S-Adenosyl-L-Methionine:Catechol O-Methyltransferase, EC 2.1.1.6
   S-Adenosyl-L-Methionine + Adrenaline => H+ + S-Adenosyl-L-Homocysteine + Metanephrine  (cytosol)
   Genes: COMTD1
   Evidence: PMID 7897657
   Note: copied SAB's original NJ

24. Norepinephrine Sulfotransferase, EC 2.8.2.1
   3'-Phosphoadenylyl Sulfate + Norepinephrine => H+ + Adenosine 3,5-Bismonophosphate + Sulfate Derivative Of Norepinephrine  (cytosol)
   Genes: SULT1A3 or SULT1A3 or SULT1A3
   Evidence: PMID 11535246, 15293241
   Note: RS/TV (6/14/05)

25. S-Adenosyl-L-Methionine:Catechol O-Methyltransferase, EC 2.1.1.6
   S-Adenosyl-L-Methionine + Norepinephrine => H+ + S-Adenosyl-L-Homocysteine + L-Normetanephrine  (cytosol)
   Genes: COMT or COMTD1 or COMT

26. Monoamine Oxidase (L-Normetanephrine), EC 1.4.3.4
   H2O + Oxygen + L-Normetanephrine => Hydrogen Peroxide + Ammonium + 3-Methoxy-4-Hydroxyphenylglycolaldehyde  (cytosol)
   Genes: MAOA or MAOB
   Evidence: PMID 15035803, 8920635, 9653080

27. 3-Methoxy-4-Hydroxyphenylglycolaldehyde:NAD+ Oxidoreductase, EC 1.2.1.5
   H2O + NAD+ + 3-Methoxy-4-Hydroxyphenylglycolaldehyde => 2 H+ + NADH + 3-Methoxy-4-Hydroxymandelate  (cytosol)
   Genes: ALDH3B2 or ALDH1A3 or ALDH3B1 or ALDH3A1

28. 3-Methoxy-4-Hydroxyphenylglycolaldehyde:NADP+ Oxidoreductase, EC 1.2.1.5
   H2O + NADP+ + 3-Methoxy-4-Hydroxyphenylglycolaldehyde <=> 2 H+ + NADPH + 3-Methoxy-4-Hydroxymandelate  (cytosol)
   Genes: ALDH3B2 or ALDH1A3 or ALDH3B1 or ALDH3A1

29. Dopamine:Amet O-Methyltransferase, EC 2.1.1.6
   S-Adenosyl-L-Methionine + Dopamine => H+ + S-Adenosyl-L-Homocysteine + 3-Methoxytyramine  (cytosol)
   Genes: COMT or COMT
   Evidence: PMID 1847521

30. 3-Methoxytyramine:Oxygen Oxidoreductase (Deaminating), EC 1.4.3.4
   H2O + Oxygen + 3-Methoxytyramine => Hydrogen Peroxide + Ammonium + (4-Hydroxy-3-Methoxyphenyl)Acetaldehyde  (cytosol)
   Genes: MAOA or MAOB
   Evidence: PMID 10867119

31. 3-Methoxy-4-Hydroxyphenylacetaldehyde:NAD+ Oxidoreductase, EC 1.2.1.5
   H2O + NAD+ + (4-Hydroxy-3-Methoxyphenyl)Acetaldehyde => 2 H+ + NADH + Homovanillate  (cytosol)
   Genes: ALDH3A1 or ALDH3B1 or ALDH3B2 or ALDH1A3
   Evidence: PMID 6422947, 9732974

32. RE1925
   3-Methoxytyramine + Acetaldehyde <=> H2O + N-Methylsalsolinol  (cytosol)
   Evidence: PMID 10556560, 8891913

33. Dopamine Sulfotransferase, EC 2.8.2.1
   3'-Phosphoadenylyl Sulfate + Dopamine => H+ + Adenosine 3,5-Bismonophosphate + Dopamine 3-O-Sulfate  (cytosol)
   Genes: SULT1A2 or SULT1A1 or SULT1A2 or SULT1A3 or SULT1A1 or SULT1A3 or SULT1A1 or SULT1A1 or SULT1A3 or SULT1A1
   Evidence: PMID 11535246, 15293241
   Note: RS/TV (6/14/2005)

34. RE1918
   Dopamine + Acetaldehyde <=> H2O + (-)-Salsolinol  (cytosol)
   Evidence: PMID 10556560, 8891913

35. Catechol O-Methyltransferase, EC 2.1.1.6
   S-Adenosyl-L-Methionine + (-)-Salsolinol => H+ + S-Adenosyl-L-Homocysteine + N-Methylsalsolinol  (cytosol)
   Evidence: PMID 10556560, 8891913

36. RE1919
   Pyruvate + Dopamine <=> H2O + Salsolinol 1-Carboxylate  (cytosol)
   Evidence: PMID 10556560, 8891914

37. Aromatic-L-Amino-Acid Decarboxylase, EC 4.1.1.28
   Salsolinol 1-Carboxylate <=> 2 H+ + CO2 + 1,2-Dehydrosalsolinol  (cytosol)
   Evidence: PMID 10556560, 8891913

38. Peroxidase, EC 1.11.1.7
   Hydrogen Peroxide + Dopamine => 2 H2O + Dopamine O-Quinone  (cytosol)
   Genes: TPO or PRDX6
   Evidence: PMID 9164836

39. Dopamine-O-Quinone Oxidase
   Hydrogen Peroxide + Dopamine O-Quinone => H2O + 6-Hydroxydopamine-Quinone  (cytosol)
   Evidence: PMID 10563835
   Note: Spontaneous reaction. 6-hydroxydopamine, an oxidized dopamine derivative, can cause selective destruction of peripheral catecholaminergic nerve endings

40. Dopamine O-Quinone Cyclization
   Dopamine O-Quinone => H+ + Leukoaminochrome  (cytosol)
   Evidence: PMID 24548101
   Note: Spontaneous. SS fixed the mass and charge imbalance, by adding a proton to the product side.

41. Leukoaminochrome Autoxidation
   Oxygen + Leukoaminochrome => Hydrogen Peroxide + 2,3-Dihydro-1H-Indole-5,6-Dione  (cytosol)
   Evidence: PMID 22966478
   Note: Spontaneous. Autoxidation.

42. Dt-Diaphorase: NADP Quinone Oxireductase
   H+ + NADPH + 2,3-Dihydro-1H-Indole-5,6-Dione => NADP+ + Leukoaminochrome  (cytosol)
   Genes: NQO1
   Evidence: PMID 22966478
   Note: DT-diaphorase is present in DN, two electron reduction.

43. Dt-Diaphorase: NAD Quinone Oxireductase
   H+ + NADH + 2,3-Dihydro-1H-Indole-5,6-Dione => NAD+ + Leukoaminochrome  (cytosol)
   Genes: NQO1
   Evidence: PMID 22966478
   Note: DT-diaphorase is present in DN, two electron reduction.

44. 2, 3-Dihydro-1H-Indole-5, 6-Dione Tautomerization
   2,3-Dihydro-1H-Indole-5,6-Dione <=> Dopaminochrome  (cytosol)
   Note: Spontaneous. Dopaminochrome undergoes rearrangement to 5,6-dihydroxyindole. K = 0.16 +/- 0.02 min-1 The influence of pH seems to be relevant for the rearrangement reaction. The accumula-

45. Tyrosinase: 5, 6-Dihydroxyindole Oxygen Oxidoreductase, EC 1.14.18.1
   Oxygen + 2 Dopaminochrome => 2 H2O + 2 Indole-5,6-Quinone  (cytosol)
   Genes: TYR
   Evidence: PMID 24548101

46. Dopamine-O-Quinone Cysteine Addition
   L-Cysteine + Dopamine O-Quinone => 5-S-Cysteinyldopamine  (cytosol)
   Evidence: PMID 9952424
   Note: Spontaneous. DA quinone, which readily participates in nucleophilic addition reactions with sulf hydryl groups on free cysteine, glutathione, or cysteine found in protein.

47. Dopamine 4-O-Sulfotransferase, EC 2.8.2.1
   3'-Phosphoadenylyl Sulfate + Dopamine => H+ + Adenosine 3,5-Bismonophosphate + Dopamine 4-O-Sulphate  (cytosol)
   Genes: SULT1A1 or SULT1A3 or SULT1A1 or SULT1A3 or SULT1A1 or SULT1A1 or SULT1A3 or SULT1A1
   Evidence: PMID 23683503
   Note: Dopamine and its metabolites can undergo O-sulfatation before excretion. O-sulfatation occur in both CNS and periphery. Sulfate formation is catalyzed by phenolsulfotransferases (PSTs). For dopamine the most suitable enzymes would be SULT1A1 and SULT1A3.

48. Dopamine 4-O-Glucuronidation, EC 2.4.1.17
   Dopamine + Uridine-5'-Diphosphate-Glucuronate => H+ + Uridine Diphosphate + Dopamine-4-O-Glucuronide  (cytosol)
   Genes: (CHPF and CHSY1) or CHSY3 or CSGALNACT2 or CSGALNACT1
   Evidence: PMID 19116261
   Note: Dopamine and its metabolites can undergo O-glucuronides before excretion. O-glucuronides occur in both CNS and periphery. Dopamine-4-O-glucuronide and Dopamine-3-O-glucuronide are formed in almost equal amounts. Glucuronidation is performed by ER-bound uridine diphosphoglucoronosyltransferases (UGTS)

49. Dopamine 3-O-Glucuronidation, EC 2.4.1.17
   Dopamine + Uridine-5'-Diphosphate-Glucuronate => H+ + Uridine Diphosphate + Dopamine-3-O-Glucuronide  (cytosol)
   Genes: (CHPF and CHSY1) or CHSY3 or CSGALNACT2 or CSGALNACT1
   Evidence: PMID 23683503
   Note: Dopamine and its metabolites can undergo O-glucuronides before excretion. O-glucuronides occur in both CNS and periphery. Dopamine-4-O-glucuronide and Dopamine-3-O-glucuronide are formed in almost equal amounts. Glucuronidation is performed by ER-bound uridine diphosphoglucoronosyltransferases (UGTS)

50. Tyrosinase: Dopamine Oxidation, EC 1.14.18.1
   Oxygen + 2 Dopamine => 2 H2O + 2 Dopamine O-Quinone  (cytosol)
   Genes: TYR
   Evidence: PMID 10563835
   Note: Two electron oxidation of dopamine by tyrosinase

51. Tyrosine:Dopa Oxidase (Dopaquinone Producing 2), EC 1.14.18.1
   Oxygen + 2 L-Dopa => 2 H2O + 2 L-Dopaquinone  (cytosol)
   Genes: TYR
   Evidence: PMID 5294951

52. Dopaquinone Isomerase 1, EC 2.4.1.130
   L-Dopaquinone => H+ + 2-Carboxy-2,3-Dihydro-5,6-Dihydroxyindole  (cytosol)
   Evidence: PMID 5294951

53. L-Dopachrome Isomerase 1, EC 1.14.18.1
   Oxygen + 2 2-Carboxy-2,3-Dihydro-5,6-Dihydroxyindole => 2 H2O + 2 L-Dopachromate  (cytosol)
   Genes: TYR
   Evidence: PMID 5294951

54. Dopachrome Tautomerase, EC 5.3.3.12
   L-Dopachromate => 5,6-Dihydroxyindole-2-Carboxylate  (cytosol)
   Genes: DCT
   Evidence: PMID 8148378
   Note: ISOMERASE SAB added EC and adjusted compounds for balance

55. Tyrosinase
   5,6-Dihydroxyindole-2-Carboxylate => Melanin  (cytosol)
   Genes: TYRP1
   Evidence: PMID 9434945
   Note: SAB This reaction is probably supposed to be a polymerization, but the details are not known.

56. Tyrosinase, EC 1.14.18.1
   Oxygen + 5,6-Dihydroxyindole-2-Carboxylate => Hydrogen Peroxide + 5,6-Indolequinone-2-Carboxylate  (cytosol)
   Evidence: PMID 11171088

57. RE3198
   H+ + NADH + L-Dopachromate <=> NAD+ + 2-Carboxy-2,3-Dihydro-5,6-Dihydroxyindole  (cytosol)
   Evidence: PMID 11744399

58. L-Dopachrome Decarboxylation
   H+ + L-Dopachromate => CO2 + Dopaminochrome  (cytosol)
   Evidence: PMID 23683503
   Note: Spontaneous. SS fixed the mass and charge imbalance, by adding a proton to the product side.

59. RE1915C, EC 1.1.1.184
   L-Cysteine + L-Dopaquinone <=> 5-S-Cysteinyldopa  (cytosol)
   Evidence: PMID 8819121, 8931873

60. Catechol O-Methyltransferase, EC 2.1.1.6
   S-Adenosyl-L-Methionine + L-Dopa => H+ + S-Adenosyl-L-Homocysteine + 3-O-Methyldopa  (cytosol)
   Evidence: PMID 12075857

61. Formation of Vanilpyruvic Acid from Vanilalanine, EC 2.6.1.2
   2-Oxoglutarate + 3-O-Methyldopa => L-Glutamate + Vanilpyruvic Acid  (cytosol)
   Genes: GPT or GPT2
   Note: Aromatic l-aminoacid decarboxylase (AADC) deficiency is a neurotransmitter defect leading to a combined deficiency of catecholamines and serotonin. Patients are usually detected in infancy due to developmental delay, hypotonia, and extrapyramidal movements. Diagnosis is based on an abnormal neurotransmitter metabolite profile in CSF and reduced AADC activity in plasma. An elevation of vanillactic acid (VLA) has been described as the only abnormality detected in organic acid analysis (OA) of urine. We report a patient who presented in the neonatal period with lethargy, hypotonia, metabolic acid

62. Tyrosine Transaminase, EC 2.6.1.5
   2-Oxoglutarate + L-Tyrosine <=> 3-(4-Hydroxyphenyl)Pyruvate + L-Glutamate  (cytosol)
   Genes: GOT1 or TAT

63. 4-Hydroxyphenylpyruvate:Oxygen Oxidoreductase, EC 1.13.11.27
   Oxygen + 3-(4-Hydroxyphenyl)Pyruvate => CO2 + Homogentisate  (cytosol)
   Genes: HPD

64. Homogentisate:Oxygen 1, 2-Oxidoreductase (Decyclizing), EC 1.13.11.5
   Oxygen + Homogentisate => H+ + 4-Maleylacetoacetate  (cytosol)
   Genes: HGD

65. Maleylacetoacetate Isomerase, EC 5.2.1.2
   4-Maleylacetoacetate => 4-Fumarylacetoacetate  (cytosol)
   Genes: GSTZ1 or GSTZ1 or GSTZ1
   Evidence: PMID 10373324

66. Fumarylacetoacetase, EC 3.7.1.2
   H2O + 4-Fumarylacetoacetate => H+ + Acetoacetate + Fumarate  (cytosol)
   Genes: FAH

67. Alternative Route for Formation of Succinylacetone, from Fumarylacetoacetate
   H+ + NADH + 4-Fumarylacetoacetate => NAD+ + Succinyl-Acetoacetate  (cytosol)
   Evidence: PMID 270706, 8790725, 12052898, 16448836, 7246125, 8776026
   Note: Succinylacetone (III, cf. Fig. 1) is not known to occur as an intermediate in any metabolic pathway. Two structurally related compounds, maleylacetoacetate (IV) and fumarylacetoacetate (V), occur as intermediates in the normal degradation of tyrosine. If these compounds were reduced in vivo, succinylacetoacetate (VI) would be formed. The accumulation of metabolites of maleylacetoacetate or fumarylacetoacetate would imply a low activity for one or both enzymes involved in the metabolism of these compounds-i.e., maleylacetoacetate isomerase (4-maleylacetoacetate cistrans-isomerase, EC 5.2.1.2) a

68. Alternative Route for Formation of Succinylacetone, from Succinyl-Acetoacetate
   H+ + Succinyl-Acetoacetate => CO2 + Succinylacetone  (cytosol)
   Evidence: PMID 270706, 8790725, 12052898, 16448836, 7246125, 8776026
   Note: one proton added to reactant side for mass and charge balancing. Succinylacetone and succinylacetoacetate presumably originate from maleylacetoacetate or fumarylacetoacetate, or both, and their accumulation indicates a block at the fumarylacetoacetase (EC 3.7.1.2) step in the degradation of tyrosine. We suggest that the severe liver and kidney damage in hereditary tyrosinemia may be due to the accumulation of these tyrosine metabolites and that the primary enzyme defect in hereditary tyrosinemia may be decreased activity of fumarylacetoacetase.

69. Alternative Route for Formation of Succinylacetone, from Maleylacetoacetate
   H+ + NADH + 4-Maleylacetoacetate => NAD+ + Succinyl-Acetoacetate  (cytosol)
   Evidence: PMID 270706, 8790725, 12052898, 16448836, 7246125, 8776026
   Note: Succinylacetone (III, cf. Fig. 1) is not known to occur as an intermediate in any metabolic pathway. Two structurally related compounds, maleylacetoacetate (IV) and fumarylacetoacetate (V), occur as intermediates in the normal degradation of tyrosine. If these compounds were reduced in vivo, succinylacetoacetate (VI) would be formed. The accumulation of metabolites of maleylacetoacetate or fumarylacetoacetate would imply a low activity for one or both enzymes involved in the metabolism of these compounds-i.e., maleylacetoacetate isomerase (4-maleylacetoacetate cistrans-isomerase, EC 5.2.1.2) a

70. HMR 4702, EC 4.1.1.-
   Oxygen + NADPH + Homogentisate => H2O + NADP+ + CO2 + Gentisate Aldehyde  (cytosol)

71. Formation of Vanil-Lactate
   H+ + NADH + Vanilpyruvic Acid => NAD+ + Vanil-Lactate  (cytosol)
   Note: Aromatic l-aminoacid decarboxylase (AADC) deficiency is a neurotransmitter defect leading to a combined deficiency of catecholamines and serotonin. Patients are usually detected in infancy due to developmental delay, hypotonia, and extrapyramidal movements. Diagnosis is based on an abnormal neurotransmitter metabolite profile in CSF and reduced AADC activity in plasma. An elevation of vanillactic acid (VLA) has been described as the only abnormality detected in organic acid analysis (OA) of urine. We report a patient who presented in the neonatal period with lethargy, hypotonia, metabolic acid

72. L-Tyrosine Carboxy-Lyase, EC 4.1.1.28
   H+ + L-Tyrosine => CO2 + Tyramine  (cytosol)
   Genes: DDC
   Evidence: PMID 6131938
   Note: SAB  KEGG also says EC 4.1.1.28

73. Tyramine Sulfotransferase, EC 2.8.2.1
   3'-Phosphoadenylyl Sulfate + Tyramine => H+ + Adenosine 3,5-Bismonophosphate + Tyramine O-Sulfate  (cytosol)
   Genes: SULT1A3 or SULT1A3 or SULT1A1 or SULT1A1 or SULT1A1 or SULT1A3 or SULT1A1 or SULT1A1
   Evidence: PMID 11535246, 15293241
   Note: TV/RS (6/14/05)

74. Tyramine:Oxygen Oxidoreductase (Deaminating) (Flavin-Containing) (Cytosol), EC 1.4.3.6
   H2O + Oxygen + Tyramine => Hydrogen Peroxide + Ammonium + (4-Hydroxyphenyl)Acetaldehyde  (cytosol)
   Genes: MAOA or MAOB
   Evidence: PMID 11336106, 14697899, 8255365
   Note: SAB also 1.4.3.4

75. 4-Hydroxyphenylacetaldehyde:NADP+ Oxidoreductase, EC 1.2.1.5
   H2O + NADP+ + (4-Hydroxyphenyl)Acetaldehyde <=> 2 H+ + NADPH + 4-Hydroxyphenylacetate  (cytosol)
   Genes: ALDH3B2 or ALDH1A3 or ALDH3B1 or ALDH3A1
   Evidence: PMID 3753983

76. Formation of Dopamine
   Oxygen + H+ + NADPH + Tyramine => H2O + NADP+ + Dopamine  (cytosol)
   Evidence: PMID 23683503
   Note: Tyramine produces dopamine via alterantive dopamine biosynthesis pathway, via CYP2D catalysis

77. Tyrosine:Dopa Oxidase, EC 1.14.18.1
   Oxygen + 2 L-Tyrosine => 2 L-Dopa  (cytosol)
   Genes: TYR
   Evidence: PMID 5294951

78. Tyrosine Transaminase, Mitochondrial, EC 2.6.1.5
   2-Oxoglutarate + L-Tyrosine => 3-(4-Hydroxyphenyl)Pyruvate + L-Glutamate  (mitochondrion)
   Genes: TAT or GOT2
   Evidence: PMID 1973834

79. Steryl-Sulfatase, EC 3.1.6.2
   H2O + 3,5-Diiodo-L-Thyronine 4-O-Sulfate => H+ + Sulfate + 3,5-Diiodo-L-Thyronine  (cytosol)
   Evidence: PMID 11861502, 2765556, 3988241, 7263841, 8767510

80. Steryl-Sulfatase, EC 3.1.6.2
   H2O + 3-Monoiodo-L-Thyronine 4-O-Sulfate => H+ + Sulfate + 3-Monoiodo-L-Thyronine  (cytosol)
   Evidence: PMID 11861502, 2765556, 3988241, 7263841, 8767510

81. Formation of Tyraminium
   Oxygen + H+ + NADPH + 2-Phenylethanaminium => H2O + NADP+ + Tyramine  (cytosol)
   Evidence: PMID 23683503
   Note: Phenylethylamine produces tyramine via alterantive dopamine biosysnthesis pathway

82. Acetylation of Tyrosine, EC 2.3.1.1
   Acetyl Coenzyme A + L-Tyrosine => H+ + CoA + N-Acetyl-Tyrosine  (mitochondrion)
   Evidence: PMID 7705801, 2507878, 11005799
   Note: N-acetyl-tyrosine is a urinary biomarker for IEMs

83. Acetylation of 3-Methoxy-Tyrosine
   Acetyl Coenzyme A + 3-O-Methyldopa => H+ + CoA + N-Acetylvanilalanine  (mitochondrion)
   Note: Aromatic l-aminoacid decarboxylase (AADC) deficiency is a neurotransmitter defect leading to a combined deficiency of catecholamines and serotonin. Patients are usually detected in infancy due to developmental delay, hypotonia, and extrapyramidal movements. Diagnosis is based on an abnormal neurotransmitter metabolite profile in CSF and reduced AADC activity in plasma. An elevation of vanillactic acid (VLA) has been described as the only abnormality detected in organic acid analysis (OA) of urine. We report a patient who presented in the neonatal period with lethargy, hypotonia, metabolic acid

84. Gamma-Glutamyltransferase, EC 2.3.2.2
   H2O + 5-S-Glutathionyl-L-Dopa <=> L-Glutamate + 5-S-Cysteinylglycine Dopa  (extracellular space)
   Genes: GGT5
   Evidence: PMID 9195564
   Note: This reaction is catalyzed by gamma-glutamyl transpeptidase and N-acetyltransferase.

85. Cysteinylglycine Dipeptidase
   H2O + 5-S-Cysteinylglycine Dopa => Glycine + 5-S-Cysteinyldopa  (extracellular space)
   Evidence: PMID 9195564
   Note: No evidence, from the papers it says that it is the n-acetylransferase catalysing this reaction, but it is not possible. The dipeptidase is a high probable choice.

86. Iodide:Hydrogen-Peroxide Oxidoreductase 2, EC 1.11.1.8
   3-Iodo-L-Tyrosine + Iodine => H+ + Iodide + 3,5-Diiodo-L-Tyrosine  (cytosol)
   Genes: TPO or TPO or TPO or TPO or TPO
   Evidence: PMID 2997169
   Note: SAB H + I instead of HI

87. Iodide:Hydrogen-Peroxide Oxidoreductase 3, EC 1.11.1.8
   Hydrogen Peroxide + 3-Iodo-L-Tyrosine + 3,5-Diiodo-L-Tyrosine => 2 H2O + 2-Aminoacrylic Acid + 3,3,5-Triiodo-L-Thyronine  (cytosol)
   Genes: TPO or TPO or TPO or TPO or TPO
   Evidence: PMID 2997169, 3153466, 3475693

88. Triiodothyronine Sulfotransferase, EC 2.8.2.1
   3'-Phosphoadenylyl Sulfate + 3,3,5-Triiodo-L-Thyronine => H+ + Adenosine 3,5-Bismonophosphate + Triiodothyronine Sulfate  (cytosol)
   Genes: SULT1A1 or SULT1A1 or SULT1A1 or SULT1A1 or SULT1A1 or SULT1A3
   Evidence: PMID 11535246, 15293241
   Note: RS/TV (6/14/05)

89. Iodide:Hydrogen-Peroxide Oxidoreductase 4, EC 1.11.1.8
   Hydrogen Peroxide + 2 3,5-Diiodo-L-Tyrosine => 2 H2O + 2-Aminoacrylic Acid + L-Thyroxine  (cytosol)
   Genes: TPO or TPO or TPO or TPO or TPO
   Evidence: PMID 2997169, 3153466, 3475693

90. Thyroid Peroxidase, EC 1.11.1.7
   Hydrogen Peroxide + 2 H+ + 2 Iodide => 2 H2O + Iodine  (cytosol)
   Genes: TPO or TPO or TPO or TPO or TPO
   Evidence: PMID 3153466, 3475693

91. Iodide:Hydrogen-Peroxide Oxidoreductase, EC 1.11.1.8
   Iodine + L-Tyrosine => H+ + Iodide + 3-Iodo-L-Tyrosine  (cytosol)
   Genes: TPO or TPO or TPO or TPO or TPO
   Evidence: PMID 2997169, 3153466, 3475693
   Note: SAB different because now HI = H + I due to pKa of -10

92. Steryl-Sulfatase, EC 3.1.6.2
   H2O + 3,3-Diiodo-L-Thyronine 4-O-Sulfate => H+ + Sulfate + 3,3-Diiodo-L-Thyronine  (cytosol)
   Evidence: PMID 11861502, 2765556, 3988241, 7263841, 8767510

93. RE0912, EC 3.1.2.2
   3'-Phosphoadenylyl Sulfate + 3,3-Diiodo-L-Thyronine => H+ + Adenosine 3,5-Bismonophosphate + 3,3-Diiodo-L-Thyronine 4-O-Sulfate  (cytosol)
   Genes: SULT4A1 or SULT1A3
   Evidence: PMID 10199779, 11397879, 12039030, 8767510, 9463486

Subsystem: Tyrosine metabolism